Metabolic pathways - Thalassolituus oleivorans R6-15 (part 6 of 7)
KEGG pathway tor01100
Organism: Thalassolituus oleivorans R6-15 (Prokaryotes > Bacteria > other Gammaproteobacteria > Thalassolituus)
The steps and any description are KEGG's general ones. This genome's genes are matched to them by orthology.

Further reactions
- Pyruvate <=> Mercaptopyruvate. Mercaptopyruvate + Thioredoxin <=> Hydrogen sulfide + Pyruvate + Thioredoxin disulfide (R03105, EC 2.8.1.2). Catalysed by thiosulfate/3-mercaptopyruvate sulfurtransferase: R615_02430.
- 3-Sulfinylpyruvate <=> 3-Sulfino-L-alanine. 3-Sulfino-L-alanine + 2-Oxoglutarate <=> 3-Sulfinylpyruvate + L-Glutamate (R02619, EC 2.6.1.1). Catalysed by aspartate aminotransferase: R615_06415.
- L-Cysteine + [Enzyme]-cysteine <=> [Enzyme]-S-sulfanylcysteine. [Enzyme]-cysteine + L-Cysteine <=> [Enzyme]-S-sulfanylcysteine + L-Alanine (R07460, EC 2.8.1.7). Catalysed by cysteine desulfurase: R615_12650.
- Mercaptopyruvate <=> L-Cysteine. L-Cysteine + 2-Oxoglutarate <=> Mercaptopyruvate + Glutamate (R00896, EC 2.6.1.1). Catalysed by aspartate aminotransferase: R615_06415.
- Oxaloacetate <=> L-Aspartate. L-Aspartate + H2O + Oxygen <=> Oxaloacetate + Ammonia + Hydrogen peroxide (R00357, EC 1.4.3.16). Catalysed by L-aspartate oxidase: R615_12810.
- Oxaloacetate <=> Pyruvate. Oxaloacetate + 2 Sodium cation <=> Pyruvate + CO2 + 2 Sodium cation (R12212, EC 7.2.4.2). Catalysed by oxaloacetate decarboxylase (Na+ extruding) subunit alpha: R615_04175; oxaloacetate decarboxylase (Na+ extruding) subunit gamma: R615_04170; carboxybiotin decarboxylase: R615_04180.
- Glyoxylate <=> Glycolate. Glycolate + NAD+ <=> Glyoxylate + NADH + H+ (R00717, EC 1.1.1.29). Catalysed by glycerate dehydrogenase: R615_10915.
- 2-Oxoglutarate <=> Succinyl-CoA. 2-Oxoglutarate + CoA + NAD+ <=> Succinyl-CoA + CO2 + NADH + H+ (R08549, EC 1.2.1.105). Catalysed by 2-oxoglutarate dehydrogenase E1 component: R615_10000; dihydrolipoyl dehydrogenase: R615_09990; 2-oxoglutarate dehydrogenase E2 component (dihydrolipoamide succinyltransferase): R615_09995.
- 5'-Methylthioadenosine <=> 5'-S-Methyl-5'-thioinosine. 5'-Methylthioadenosine + H2O <=> 5'-S-Methyl-5'-thioinosine + Ammonia (R09660, EC 3.5.4.31). Catalysed by 5-methylthioadenosine/S-adenosylhomocysteine deaminase: R615_06215.
- 5'-S-Methyl-5'-thioinosine <=> S-Methyl-5-thio-D-ribose 1-phosphate. 5'-S-Methyl-5'-thioinosine + Orthophosphate <=> Hypoxanthine + S-Methyl-5-thio-D-ribose 1-phosphate (R09668, EC 2.4.2.44). Catalysed by 5'-methylthioinosine phosphorylase: R615_07240.
- 2-Methylpropanoyl-CoA <=> 2-Methylprop-2-enoyl-CoA. 2-Methylpropanoyl-CoA + Acceptor <=> 2-Methylprop-2-enoyl-CoA + Reduced acceptor (R02661, EC 1.3.8.7). Catalysed by acyl-CoA dehydrogenase: R615_00200, R615_06890.
- 2-Methylprop-2-enoyl-CoA <=> (S)-3-Hydroxyisobutyryl-CoA. 2-Methylprop-2-enoyl-CoA + H2O <=> (S)-3-Hydroxyisobutyryl-CoA (R04224, EC 4.2.1.17). Catalysed by 3-hydroxyacyl-CoA dehydrogenase / enoyl-CoA hydratase / 3-hydroxybutyryl-CoA epimerase: R615_13825; 3-hydroxyacyl-CoA dehydrogenase / enoyl-CoA hydratase / 3-hydroxybutyryl-CoA epimerase / enoyl-CoA isomerase: fadB.
- (S)-Methylmalonate semialdehyde <=> Methylmalonate. (S)-Methylmalonate semialdehyde + NAD+ + H2O <=> Methylmalonate + NADH + H+ (R03869, EC 1.2.1.3). Catalysed by aldehyde dehydrogenase (NAD+): R615_10400.
- (9Z,12Z,15Z)-Octadecatrienoic acid <=> Phosphatidylcholine. Phosphatidylcholine + H2O <=> 1-Acyl-sn-glycero-3-phosphocholine + (9Z,12Z,15Z)-Octadecatrienoic acid (R07859, EC 3.1.1.4). Catalysed by phospholipase A1/A2: R615_05850.
- (9Z,12Z,15Z)-Octadecatrienoic acid <=> Phosphatidylcholine. Phosphatidylcholine + H2O <=> 2-Acyl-sn-glycero-3-phosphocholine + (9Z,12Z,15Z)-Octadecatrienoic acid (R07860, EC 3.1.1.32). Catalysed by phospholipase A1/A2: R615_05850.
- 2-Phenylacetamide <=> Phenylacetic acid. 2-Phenylacetamide + H2O <=> Phenylacetic acid + Ammonia (R02540, EC 3.5.1.4). Catalysed by amidase: amiE (R615_04245), R615_10640.
- L-Phenylalanine <=> 2-Phenylacetamide. L-Phenylalanine + Oxygen <=> 2-Phenylacetamide + CO2 (R00698, EC 1.11.1.21). Catalysed by catalase-peroxidase: R615_16395.
- 4-Coumaryl alcohol <=> p-Hydroxyphenyl lignin (R04007, EC 1.11.1.21). Catalysed by catalase-peroxidase: R615_16395.
- Coniferyl alcohol <=> Guaiacyl lignin (R02596, EC 1.11.1.21). Catalysed by catalase-peroxidase: R615_16395.
- Sinapyl alcohol <=> Syringyl lignin (R03919, EC 1.11.1.21). Catalysed by catalase-peroxidase: R615_16395.
- Itaconate <=> Itaconyl-CoA. ATP + Itaconate + CoA <=> ADP + Orthophosphate + Itaconyl-CoA (R02404, EC 6.2.1.5). Catalysed by succinyl-CoA synthetase alpha subunit: R615_09980; succinyl-CoA synthetase beta subunit: sucC.
- GTP <=> GMP. GTP + H2O <=> GMP + Diphosphate (R00426, EC 3.6.1.9). Catalysed by nucleoside triphosphate diphosphatase: R615_12725.
- GTP <=> Guanosine 3'-diphosphate 5'-triphosphate. ATP + GTP <=> AMP + Guanosine 3'-diphosphate 5'-triphosphate (R00429, EC 2.7.6.5). Catalysed by GTP pyrophosphokinase: R615_12730; GTP diphosphokinase / guanosine-3',5'-bis(diphosphate) 3'-diphosphatase: R615_00875.
- Guanosine 3'-diphosphate 5'-triphosphate <=> Guanosine 3',5'-bis(diphosphate). Guanosine 3'-diphosphate 5'-triphosphate + H2O <=> Guanosine 3',5'-bis(diphosphate) + Orthophosphate (R03409, EC 3.6.1.11, 3.6.1.40). Catalysed by exopolyphosphatase / guanosine-5'-triphosphate,3'-diphosphate pyrophosphatase: R615_16660.
- Guanosine 3',5'-bis(diphosphate) <=> GDP. Guanosine 3',5'-bis(diphosphate) + H2O <=> GDP + Diphosphate (R00336, EC 3.1.7.2). Catalysed by GTP diphosphokinase / guanosine-3',5'-bis(diphosphate) 3'-diphosphatase: R615_00875.
- GTP <=> 3',5'-Cyclic GMP. GTP <=> 3',5'-Cyclic GMP + Diphosphate (R00434, EC 4.6.1.1). Catalysed by adenylate cyclase: R615_02260, R615_02365, R615_08055, R615_10630; adenylate cyclase, class 1: R615_01200.
- Guanine <=> GMP. GMP + Diphosphate <=> Guanine + 5-Phospho-alpha-D-ribose 1-diphosphate (R01229, EC 2.4.2.8). Catalysed by hypoxanthine phosphoribosyltransferase: R615_10805.
- Xanthine <=> Xanthosine 5'-phosphate. Xanthosine 5'-phosphate + Diphosphate <=> Xanthine + 5-Phospho-alpha-D-ribose 1-diphosphate (R02142, EC 2.4.2.8). Catalysed by hypoxanthine phosphoribosyltransferase: R615_10805.
- Xanthosine 5'-phosphate <=> Xanthosine. Xanthosine 5'-phosphate + H2O <=> Xanthosine + Orthophosphate (R02719, EC 3.1.3.5). Catalysed by 5'/3'-nucleotidase: R615_02305; 5'-nucleotidase / UDP-sugar diphosphatase: R615_06455.
- Xanthosine <=> Xanthine. Xanthosine + Orthophosphate <=> Xanthine + alpha-D-Ribose 1-phosphate (R02297, EC 2.4.2.1). Catalysed by purine/pyrimidine-nucleoside phosphorylase: R615_04220.
- dGTP <=> dGMP. dGTP + H2O <=> dGMP + Diphosphate (R01855, EC 3.6.1.-). Catalysed by XTP/dITP diphosphohydrolase: R615_16530.
- dGTP <=> Deoxyguanosine. dGTP + H2O <=> Deoxyguanosine + Triphosphate (R01856, EC 3.1.5.1). Catalysed by dGTPase: R615_11900.
- Deoxyguanosine <=> dGMP. dGMP + H2O <=> Deoxyguanosine + Orthophosphate (R01968, EC 3.1.3.5). Catalysed by 5'/3'-nucleotidase: R615_02305; 5'-nucleotidase / UDP-sugar diphosphatase: R615_06455.
- Dihydrofolate <=> Folate. Dihydrofolate + NAD+ <=> Folate + NADH + H+ (R02235, EC 1.5.1.3). Catalysed by dihydrofolate reductase: R615_16820.
- Folate <=> Tetrahydrofolate. Tetrahydrofolate + 2 NAD+ <=> Folate + 2 NADH + 2 H+ (R00937, EC 1.5.1.3). Catalysed by dihydrofolate reductase: R615_16820.
- Tetrahydrofolate <=> 10-Formyltetrahydrofolate. 10-Formyltetrahydrofolate + H2O <=> Formate + Tetrahydrofolate (R00944, EC 3.5.1.10). Catalysed by formyltetrahydrofolate deformylase: R615_14250.
- Folinic acid <=> 5,10-Methenyltetrahydrofolate. ATP + Folinic acid + H+ <=> ADP + Orthophosphate + 5,10-Methenyltetrahydrofolate (R02301, EC 6.3.3.2). Catalysed by 5-formyltetrahydrofolate cyclo-ligase: R615_16915.
- Tetrahydrofolate <=> 10-Formyltetrahydrofolate. L-Methionyl-tRNA + 10-Formyltetrahydrofolate <=> Tetrahydrofolate + N-Formylmethionyl-tRNA (R03940, EC 2.1.2.9). Catalysed by methionyl-tRNA formyltransferase: fmt (R615_00610).
- Tetrahydrofolate <=> 5,10-Methenyltetrahydrofolate. 5'-Phosphoribosylglycinamide + 5,10-Methenyltetrahydrofolate + H2O <=> 5'-Phosphoribosyl-N-formylglycinamide + Tetrahydrofolate (R04326, EC 2.1.2.2). Catalysed by phosphoribosylglycinamide formyltransferase 1: R615_06395.
- Folate <=> Tetrahydrofolate. Tetrahydrofolate + 2 NADP+ <=> Folate + 2 NADPH + 2 H+ (R00940, EC 1.5.1.3). Catalysed by dihydrofolate reductase: R615_16820.
- Dihydrofolate <=> Folate. Dihydrofolate + NADP+ <=> Folate + NADPH + H+ (R02236, EC 1.5.1.3). Catalysed by dihydrofolate reductase: R615_16820.
- Thiosulfate <=> Sulfite. Thiosulfate + Cyanide ion <=> Sulfite + Thiocyanate (R01931, EC 2.8.1.1). Catalysed by thiosulfate/3-mercaptopyruvate sulfurtransferase: R615_02430; thiosulfate sulfurtransferase: glpE (R615_14430); thiosulfate sulfurtransferase: R615_08595.
- P1,P4-Bis(5'-adenosyl)tetraphosphate <=> ADP. P1,P4-Bis(5'-adenosyl)tetraphosphate + H2O <=> 2 ADP (R00125, EC 3.6.1.41). Catalysed by bis(5'-nucleosyl)-tetraphosphatase (symmetrical): R615_14425.
- AMP <=> Adenine. AMP + H2O <=> Adenine + D-Ribose 5-phosphate (R00182, EC 3.2.2.4). Catalysed by pyrimidine/purine-5'-nucleotide nucleosidase: R615_14265.
- Adenosine <=> Adenine. Adenosine + Orthophosphate <=> Adenine + alpha-D-Ribose 1-phosphate (R01561, EC 2.4.2.1). Catalysed by purine-nucleoside/S-methyl-5'-thioadenosine phosphorylase / adenosine deaminase: R615_03385; purine/pyrimidine-nucleoside phosphorylase: R615_04220.
- ATP <=> AMP. ATP + H2O <=> AMP + Diphosphate (R00087, EC 3.6.1.9). Catalysed by nucleoside triphosphate diphosphatase: R615_12725.
- ATP <=> 3',5'-Cyclic AMP. ATP <=> 3',5'-Cyclic AMP + Diphosphate (R00089, EC 4.6.1.1). Catalysed by adenylate cyclase: R615_02260, R615_02365, R615_08055, R615_10630; adenylate cyclase, class 1: R615_01200.
- 3',5'-Cyclic AMP <=> AMP. 3',5'-Cyclic AMP + H2O <=> AMP (R00191, EC 3.1.4.53). Catalysed by 3',5'-cyclic-AMP phosphodiesterase: R615_00140.
- dADP <=> dAMP. ATP + dAMP <=> ADP + dADP (R01547, EC 2.7.4.3). Catalysed by adenylate kinase: R615_12715.
- dAMP <=> Deoxyadenosine. dAMP + H2O <=> Deoxyadenosine + Orthophosphate (R02088, EC 3.1.3.5). Catalysed by 5'/3'-nucleotidase: R615_02305; 5'-nucleotidase / UDP-sugar diphosphatase: R615_06455.
- Deoxyadenosine <=> Deoxyinosine. Deoxyadenosine + H2O <=> Deoxyinosine + Ammonia (R02556, EC 3.5.4.4). Catalysed by adenosine deaminase: R615_15505.
- Cob(I)yrinate a,c diamide <=> Adenosyl cobyrinate a,c diamide. Cob(I)yrinate a,c diamide + ATP <=> Adenosyl cobyrinate a,c diamide + Triphosphate (R05220, EC 2.5.1.17). Catalysed by cob(I)alamin adenosyltransferase: R615_03535; cob(I)alamin adenosyltransferase: R615_13880.
- Hypoxanthine <=> Adenine. Adenine + H2O <=> Hypoxanthine + Ammonia (R01244, EC 3.5.4.2). Catalysed by adenine deaminase: R615_05590.
- IMP <=> Hypoxanthine. IMP + Diphosphate <=> Hypoxanthine + 5-Phospho-alpha-D-ribose 1-diphosphate (R01132, EC 2.4.2.8). Catalysed by hypoxanthine phosphoribosyltransferase: R615_10805.
- Dimethylallyl diphosphate <=> tRNA containing 6-isopentenyladenosine. Dimethylallyl diphosphate + tRNA adenine <=> Diphosphate + tRNA containing 6-isopentenyladenosine (R01122, EC 2.5.1.75). Catalysed by tRNA dimethylallyltransferase: miaA (R615_02490).
- 3-Methyl-2-oxobutanoic acid <=> L-Valine. L-Valine + Pyruvate <=> 3-Methyl-2-oxobutanoic acid + L-Alanine (R01215, EC 2.6.1.66). Catalysed by alanine-synthesizing transaminase: R615_07990.
- D-Fructose <=> D-Fructose 6-phosphate. ATP + D-Fructose <=> ADP + D-Fructose 6-phosphate (R00760, EC 2.7.1.4). Catalysed by fructokinase: R615_13920.
- D-Fructose 1-phosphate <=> Glycerone phosphate. D-Fructose 1-phosphate <=> Glycerone phosphate + D-Glyceraldehyde (R02568, EC 4.1.2.13). Catalysed by fructose-bisphosphate aldolase, class II: R615_15395.
- CTP <=> CMP. CTP + H2O <=> CMP + Diphosphate (R00515, EC 3.6.1.9, 3.6.1.-). Catalysed by nucleoside triphosphate diphosphatase: R615_12725; nucleoside triphosphate pyrophosphatase: R615_02070.
- CMP <=> Cytosine. CMP + H2O <=> Cytosine + D-Ribose 5-phosphate (R00510, EC 3.2.2.10). Catalysed by pyrimidine/purine-5'-nucleotide nucleosidase: R615_14265.
- CMP <=> Cytidine. CMP + H2O <=> Cytidine + Orthophosphate (R00511, EC 3.1.3.5). Catalysed by 5'/3'-nucleotidase: R615_02305; 5'-nucleotidase / UDP-sugar diphosphatase: R615_06455.
- Cytidine <=> Cytosine. Cytidine + Orthophosphate <=> Cytosine + alpha-D-Ribose 1-phosphate (R02296, EC 2.4.2.2). Catalysed by purine/pyrimidine-nucleoside phosphorylase: R615_04220.
- CDP <=> CMP. ATP + CMP <=> ADP + CDP (R00512, EC 2.7.4.25). Catalysed by CMP/dCMP kinase: R615_06250.
- dCTP <=> dUTP. dCTP + H2O <=> dUTP + Ammonia (R02325, EC 3.5.4.13). Catalysed by dCTP deaminase: R615_06385.
- dUDP <=> dUMP. ATP + dUMP <=> ADP + dUDP (R02098, EC 2.7.4.9). Catalysed by dTMP kinase: tmk.
- Glutaconyl-1-CoA <=> Crotonoyl-CoA. Glutaconyl-1-CoA <=> Crotonoyl-CoA + CO2 (R03028, EC 1.3.8.6, 7.2.4.5). Catalysed by carboxybiotin decarboxylase: R615_04180.
- L-Serine <=> 5,10-Methylenetetrahydromethanopterin. L-Serine + 5,6,7,8-Tetrahydromethanopterin <=> 5,10-Methylenetetrahydromethanopterin + Glycine + H2O (R09099, EC 2.1.2.1). Catalysed by glycine hydroxymethyltransferase: R615_14745.
- N-Acetyl-D-glucosamine <=> N-Acetyl-alpha-D-glucosamine 1-phosphate. N-Acetyl-D-glucosamine + ATP <=> N-Acetyl-alpha-D-glucosamine 1-phosphate + ADP (R08968, EC 2.7.1.162, 2.7.1.-). Catalysed by N-acetylmuramate 1-kinase: R615_14395.
- Chitobiose <=> N-Acetyl-D-glucosamine. Chitobiose + H2O <=> 2 N-Acetyl-D-glucosamine (R00022, EC 3.2.1.52). Catalysed by beta-N-acetylhexosaminidase: R615_07235.
- Uroporphyrinogen I <=> Coproporphyrinogen I. Uroporphyrinogen I <=> Coproporphyrinogen I + 4 CO2 (R04972, EC 4.1.1.37). Catalysed by uroporphyrinogen decarboxylase: hemE.
- Hydroxyproline <=> L-1-Pyrroline-3-hydroxy-5-carboxylate. Hydroxyproline + NAD+ <=> L-1-Pyrroline-3-hydroxy-5-carboxylate + NADH + H+ (R03291, EC 1.5.1.2). Catalysed by pyrroline-5-carboxylate reductase: R615_16500.
- Hydroxyproline <=> L-1-Pyrroline-3-hydroxy-5-carboxylate. Hydroxyproline + NADP+ <=> L-1-Pyrroline-3-hydroxy-5-carboxylate + NADPH + H+ (R03293, EC 1.5.1.2). Catalysed by pyrroline-5-carboxylate reductase: R615_16500.
- alpha-D-Ribose 1-phosphate <=> D-Ribose 5-phosphate (R01057, EC 5.4.2.2). Catalysed by phosphoglucomutase: R615_08860; phosphomannomutase / phosphoglucomutase: R615_00930.
- UMP <=> UTP. UTP + H2O <=> UMP + Diphosphate (R00662, EC 3.6.1.9, 3.6.1.-). Catalysed by nucleoside triphosphate diphosphatase: R615_12725; nucleoside triphosphate pyrophosphatase: R615_02070; UTP pyrophosphatase: R615_05820.
- UMP <=> Uridine. UMP + H2O <=> Uridine + Orthophosphate (R00963, EC 3.1.3.5). Catalysed by 5'/3'-nucleotidase: R615_02305; 5'-nucleotidase / UDP-sugar diphosphatase: R615_06455.
- UMP <=> Uracil. UMP + Diphosphate <=> Uracil + 5-Phospho-alpha-D-ribose 1-diphosphate (R00966, EC 2.4.2.9). Catalysed by pyrimidine operon attenuation protein / uracil phosphoribosyltransferase: R615_01215.
- UMP <=> Uracil. UMP + H2O <=> Uracil + D-Ribose 5-phosphate (R12955, EC 3.2.2.10). Catalysed by pyrimidine/purine-5'-nucleotide nucleosidase: R615_14265.
- Riboflavin <=> FMN. FMN + H2O <=> Riboflavin + Orthophosphate (R00548, EC 3.1.3.102). Catalysed by FMN hydrolase / 5-amino-6-(5-phospho-D-ribitylamino)uracil phosphatase: R615_01175.
- Thiamin diphosphate <=> Thiamin monophosphate. Thiamin diphosphate + H2O <=> Thiamin monophosphate + Orthophosphate (R00615, EC 3.6.1.-). Catalysed by ribosome biogenesis GTPase / thiamine phosphate phosphatase: R615_02455.
- Thiamin diphosphate <=> Thiamin triphosphate. Thiamin diphosphate + ADP <=> Thiamin triphosphate + AMP (R11319, EC 2.7.4.3). Catalysed by adenylate kinase: R615_12715.
- Inositol 1-phosphate <=> myo-Inositol. Inositol 1-phosphate + H2O <=> myo-Inositol + Orthophosphate (R01185, EC 3.1.3.25). Catalysed by myo-inositol-1(or 4)-monophosphatase: R615_12670, R615_15710.
- Menaquinone <=> Menaquinol. Menaquinone + H+ + NADH <=> Menaquinol + NAD+ (R02964, EC 1.6.5.2). Catalysed by NAD(P)H dehydrogenase (quinone): R615_06040, R615_11585.
- 2-Polyprenyl-6-methoxyphenol <=> 2-Polyprenyl-6-methoxy-1,4-benzoquinone. 2-Polyprenyl-6-methoxyphenol + Oxygen <=> 2-Polyprenyl-6-methoxy-1,4-benzoquinone + H2O (R08773, EC 1.14.13.-). Catalysed by 2-octaprenyl-6-methoxyphenol hydroxylase: R615_16890.
- 2-Polyprenyl-6-methoxy-1,4-benzoquinone <=> 2-Polyprenyl-3-methyl-6-methoxy-1,4-benzoquinone. 2-Polyprenyl-6-methoxy-1,4-benzoquinone + S-Adenosyl-L-methionine <=> 2-Polyprenyl-3-methyl-6-methoxy-1,4-benzoquinone + S-Adenosyl-L-homocysteine (R08774). Catalysed by demethylmenaquinone methyltransferase / 2-methoxy-6-polyprenyl-1,4-benzoquinol methylase: ubiE.
- 2-Polyprenyl-3-methyl-6-methoxy-1,4-benzoquinone <=> 2-Polyprenyl-3-methyl-5-hydroxy-6-methoxy-1,4-benzoquinone. 2-Polyprenyl-3-methyl-6-methoxy-1,4-benzoquinone + Reduced acceptor + Oxygen <=> 2-Polyprenyl-3-methyl-5-hydroxy-6-methoxy-1,4-benzoquinone + Acceptor + H2O (R08775, EC 1.14.13.-). Catalysed by 3-demethoxyubiquinol 3-hydroxylase: R615_03400.
- Links Ubiquinol and Ubiquinone. 2 Ubiquinol + Oxygen + 4 H+ <=> 2 Ubiquinone + 2 H2O + 4 H+ (R11325, EC 7.1.1.7). Catalysed by cytochrome bd ubiquinol oxidase subunit I: R615_16015; cytochrome bd ubiquinol oxidase subunit II: R615_16010.
- meso-2,6-Diaminoheptanedioate <=> UDP-N-acetylmuramoyl-L-alanyl-gamma-D-glutamyl-meso-2,6-diaminopimelate. ATP + UDP-N-acetylmuramoyl-L-alanyl-D-glutamate + meso-2,6-Diaminoheptanedioate <=> ADP + Orthophosphate + UDP-N-acetylmuramoyl-L-alanyl-gamma-D-glutamyl-meso-2,6-diaminopimelate (R02788, EC 6.3.2.13). Catalysed by UDP-N-acetylmuramoyl-L-alanyl-D-glutamate--2,6-diaminopimelate ligase: R615_13425.
- UDP-N-acetylmuramoyl-L-alanyl-gamma-D-glutamyl-meso-2,6-diaminopimelate <=> UDP-N-acetylmuramoyl-L-alanyl-D-glutamyl-6-carboxy-L-lysyl-D-alanyl-D-alanine. ATP + UDP-N-acetylmuramoyl-L-alanyl-gamma-D-glutamyl-meso-2,6-diaminopimelate + D-Alanyl-D-alanine <=> ADP + Orthophosphate + UDP-N-acetylmuramoyl-L-alanyl-D-glutamyl-6-carboxy-L-lysyl-D-alanyl-D-alanine (R04617, EC 6.3.2.10). Catalysed by UDP-N-acetylmuramoyl-tripeptide--D-alanyl-D-alanine ligase: R615_13420.
- UDP-N-acetylmuramoyl-L-alanyl-D-glutamyl-6-carboxy-L-lysyl-D-alanyl-D-alanine <=> Undecaprenyl-diphospho-N-acetylmuramoyl-L-alanyl-D-glutamyl-meso-2,6-diaminopimeloyl-D-alanyl-D-alanine. UDP-N-acetylmuramoyl-L-alanyl-D-glutamyl-6-carboxy-L-lysyl-D-alanyl-D-alanine + di-trans,poly-cis-Undecaprenyl phosphate <=> UMP + Undecaprenyl-diphospho-N-acetylmuramoyl-L-alanyl-D-glutamyl-meso-2,6-diaminopimeloyl-D-alanyl-D-alanine (R05630, EC 2.7.8.13). Catalysed by phospho-N-acetylmuramoyl-pentapeptide-transferase: mraY (R615_13415).
- Undecaprenyl-diphospho-N-acetylmuramoyl-L-alanyl-D-glutamyl-meso-2,6-diaminopimeloyl-D-alanyl-D-alanine <=> Undecaprenyl-diphospho-N-acetylmuramoyl-(N-acetylglucosamine)-L-alanyl-D-glutamyl-meso-2,6-diaminopimeloyl-D-alanyl-D-alanine. Undecaprenyl-diphospho-N-acetylmuramoyl-L-alanyl-D-glutamyl-meso-2,6-diaminopimeloyl-D-alanyl-D-alanine + UDP-N-acetyl-alpha-D-glucosamine <=> Undecaprenyl-diphospho-N-acetylmuramoyl-(N-acetylglucosamine)-L-alanyl-D-glutamyl-meso-2,6-diaminopimeloyl-D-alanyl-D-alanine + UDP (R05032, EC 2.4.1.227). Catalysed by UDP-N-acetylglucosamine--N-acetylmuramyl-(pentapeptide) pyrophosphoryl-undecaprenol N-acetylglucosamine transferase: R615_13400.
- UDP-glucose <=> D-Glucose 1-phosphate. UDP-glucose + H2O <=> UMP + D-Glucose 1-phosphate (R00287, EC 3.6.1.9). Catalysed by nucleoside triphosphate diphosphatase: R615_12725.
- Sucrose <=> D-Glucose 1-phosphate. Sucrose + Orthophosphate <=> D-Fructose + D-Glucose 1-phosphate (R00803, EC 2.4.1.7). Catalysed by sucrose phosphorylase: R615_07100.
- D-Glucuronolactone <=> D-Glucarate. D-Glucuronolactone + NAD+ + 2 H2O <=> D-Glucarate + NADH + H+ (R02957, EC 1.2.1.3). Catalysed by aldehyde dehydrogenase (NAD+): R615_10400.
- O-Succinyl-L-homoserine <=> L-Homocysteine. O-Succinyl-L-homoserine + Hydrogen sulfide <=> L-Homocysteine + Succinate (R01288, EC 2.5.1.-). Catalysed by O-succinylhomoserine sulfhydrylase: R615_09805.
- Indole-3-acetaldehyde <=> Indole-3-acetate. Indole-3-acetaldehyde + NAD+ + H2O <=> Indole-3-acetate + NADH + H+ (R02678, EC 1.2.1.3). Catalysed by aldehyde dehydrogenase (NAD+): R615_10400.
- (Indol-3-yl)acetamide <=> Indole-3-acetate. (Indol-3-yl)acetamide + H2O <=> Indole-3-acetate + Ammonia (R03096, EC 3.5.1.4). Catalysed by amidase: amiE, R615_10640.
- 3-Hydroxyanthranilate <=> Cinnavalininate. 2 3-Hydroxyanthranilate + 4 Oxygen <=> Cinnavalininate + 2 Superoxide + 2 Hydrogen peroxide + 2 H+ (R02670, EC 1.11.1.21). Catalysed by catalase-peroxidase: R615_16395.
- Nicotinate D-ribonucleotide <=> Deamino-NAD+. Deamino-NAD+ + H2O <=> AMP + Nicotinate D-ribonucleotide (R03004, EC 3.6.1.9). Catalysed by nucleoside triphosphate diphosphatase: R615_12725.
- Nicotinate D-ribonucleotide <=> Nicotinate D-ribonucleoside. Nicotinate D-ribonucleotide + H2O <=> Nicotinate D-ribonucleoside + Orthophosphate (R03346, EC 3.1.3.5). Catalysed by 5'/3'-nucleotidase: R615_02305; 5'-nucleotidase / UDP-sugar diphosphatase: R615_06455.
- NAD+ <=> NADP+. ATP + NAD+ <=> ADP + NADP+ (R00104, EC 2.7.1.23). Catalysed by NAD+ kinase: ppnK (R615_11785).
- NAD+ <=> NADP+. NADPH + NAD+ <=> NADP+ + NADH (R00112, EC 1.6.1.1). Catalysed by NAD(P) transhydrogenase: R615_08575.
- NAD+ <=> Nicotinamide. NAD+ + Histone N6-acetyl-L-lysine + H2O <=> Nicotinamide + Histone-L-lysine + O-Acetyl-ADP-ribose + H+ (R10633, EC 2.3.1.286). Catalysed by NAD-dependent protein deacetylase/lipoamidase: R615_11385.
- NAD+ <=> Nicotinamide. NAD+ + Protein N6-acetyl-L-lysine + H2O <=> Nicotinamide + Protein lysine + O-Acetyl-ADP-ribose + H+ (R10634, EC 2.3.1.286). Catalysed by NAD-dependent protein deacetylase/lipoamidase: R615_11385.
- NAD+ <=> NADP+. NADPH + NAD+ + H+ <=> NADP+ + NADH + H+ (R13176, EC 7.1.1.1). Catalysed by proton-translocating NAD(P)+ transhydrogenase subunit alpha: R615_10365, R615_10370; proton-translocating NAD(P)+ transhydrogenase subunit beta: R615_10360.
- dGDP <=> dGMP. ATP + dGMP <=> ADP + dGDP (R02090, EC 2.7.4.8). Catalysed by guanylate kinase: R615_00885.
- dCDP <=> dCMP. ATP + dCMP <=> ADP + dCDP (R01665, EC 2.7.4.25). Catalysed by CMP/dCMP kinase: R615_06250.
- 2-(alpha-D-Mannosyl)-3-phosphoglycerate <=> 2-O-(alpha-D-Mannosyl)-D-glycerate. 2-(alpha-D-Mannosyl)-3-phosphoglycerate + H2O <=> 2-O-(alpha-D-Mannosyl)-D-glycerate + Orthophosphate (R05790, EC 3.1.3.70). Catalysed by mannosyl-3-phosphoglycerate phosphatase: R615_07120.
- L-Alanine <=> Pyruvate. L-Alanine + NAD+ + H2O <=> Pyruvate + Ammonia + NADH + H+ (R00396, EC 1.4.1.1). Catalysed by alanine dehydrogenase: R615_10155.
- L-Alanine <=> D-Alanine (R00401, EC 5.1.1.1). Catalysed by alanine racemase: R615_15595.
- 4-Guanidinobutanamide <=> 4-Guanidinobutanoate. 4-Guanidinobutanamide + H2O <=> 4-Guanidinobutanoate + Ammonia (R03180, EC 3.5.1.4). Catalysed by amidase: amiE, R615_10640.
- Indole <=> L-Tryptophan. L-Serine + Indole <=> L-Tryptophan + H2O (R00674, EC 4.2.1.20). Catalysed by tryptophan synthase alpha chain: trpA; tryptophan synthase beta chain: R615_09835.
- Pyridoxal phosphate <=> Pyridoxamine phosphate. Pyridoxamine phosphate + H2O + Oxygen <=> Pyridoxal phosphate + Ammonia + Hydrogen peroxide (R00277, EC 1.4.3.5). Catalysed by pyridoxamine 5'-phosphate oxidase: R615_11085.
- O-Phospho-L-serine <=> L-Cysteine. O-Phospho-L-serine + Hydrogen sulfide <=> L-Cysteine + Orthophosphate (R07274, EC 2.5.1.47). Catalysed by cysteine synthase: R615_12165.
- Thiamine <=> Thiamin monophosphate. ATP + Thiamine <=> ADP + Thiamin monophosphate (R02134, EC 2.7.1.89). Catalysed by thiamine kinase: R615_00430.
- Thymine <=> Thymidine. Thymidine + Orthophosphate <=> Thymine + 2-Deoxy-D-ribose 1-phosphate (R01570, EC 2.4.2.2, 2.4.2.4). Catalysed by thymidine phosphorylase: R615_04105; purine/pyrimidine-nucleoside phosphorylase: R615_04220.
- dTTP <=> dTMP. dTTP + H2O <=> dTMP + Diphosphate (R11323, EC 3.6.1.9, 3.6.1.-). Catalysed by nucleoside triphosphate diphosphatase: R615_12725; nucleoside triphosphate pyrophosphatase: R615_02070.
- dTMP <=> Thymine. dTMP + H2O <=> Thymine + 2-Deoxy-D-ribose 1-phosphate (R12956, EC 3.2.2.10). Catalysed by pyrimidine/purine-5'-nucleotide nucleosidase: R615_14265.
- Thymidine <=> dTMP. dTMP + H2O <=> Thymidine + Orthophosphate (R01569, EC 3.1.3.5). Catalysed by 5'/3'-nucleotidase: R615_02305; 5'-nucleotidase / UDP-sugar diphosphatase: R615_06455.
- 7,8-Diaminononanoate <=> 8-Amino-7-(carboxyamino)nonanoate. 7,8-Diaminononanoate + CO2 <=> 8-Amino-7-(carboxyamino)nonanoate (R12933, EC 6.3.3.3). Catalysed by dethiobiotin synthetase: R615_13500.
- 3-Hydroxypimeloyl-CoA <=> 3-Oxopimeloyl-CoA. 3-Hydroxypimeloyl-CoA + NAD+ <=> 3-Oxopimeloyl-CoA + NADH + H+ (R05305, EC 1.1.1.35). Catalysed by 3-hydroxyacyl-CoA dehydrogenase / enoyl-CoA hydratase / 3-hydroxybutyryl-CoA epimerase: R615_13825; 3-hydroxyacyl-CoA dehydrogenase / enoyl-CoA hydratase / 3-hydroxybutyryl-CoA epimerase / enoyl-CoA isomerase: fadB; 3-hydroxyacyl-CoA dehydrogenase: R615_03795.
- 3-Oxopimeloyl-CoA <=> Glutaryl-CoA. 3-Oxopimeloyl-CoA + CoA <=> Glutaryl-CoA + Acetyl-CoA (R05586, EC 2.3.1.16). Catalysed by acetyl-CoA acyltransferase: fadA.
- Biotin <=> Biotinyl-5'-AMP. ATP + Biotin <=> Diphosphate + Biotinyl-5'-AMP (R01074, EC 6.3.4.15). Catalysed by BirA family transcriptional regulator, biotin operon repressor / biotin---[acetyl-CoA-carboxylase] ligase: R615_16295.
- Biotinyl-5'-AMP <=> Holo-[carboxylase]. Biotinyl-5'-AMP + Apo-[carboxylase] <=> AMP + Holo-[carboxylase] (R05145, EC 6.3.4.15). Catalysed by BirA family transcriptional regulator, biotin operon repressor / biotin---[acetyl-CoA-carboxylase] ligase: R615_16295.
- (S)-Ureidoglycolate <=> Urea. (S)-Ureidoglycolate <=> Glyoxylate + Urea (R00776, EC 4.3.2.3). Catalysed by ureidoglycolate lyase: R615_15450.
- Urea <=> Urea-1-carboxylate. ATP + Urea + HCO3- <=> ADP + Orthophosphate + Urea-1-carboxylate (R00774, EC 6.3.4.6). Catalysed by urea/guanidine carboxylase: R615_05600.
- Urea-1-carboxylate <=> CO2. Urea-1-carboxylate + H2O <=> 2 CO2 + 2 Ammonia (R00005, EC 3.5.1.54). Catalysed by allophanate hydrolase: R615_16745.
- Urea <=> HCO3-. Urea + 2 H2O <=> HCO3- + 2 Ammonia (R13420, EC 3.5.1.5). Catalysed by urease subunit alpha: ureC (R615_12550); urease subunit beta: ureB (R615_12545); urease subunit gamma: ureA (R615_12540).
- HCO3- <=> CO2. HCO3- + H+ <=> CO2 + H2O (R10092, EC 4.2.1.1). Catalysed by carbonic anhydrase: R615_14920.
- S-Adenosyl-L-homocysteine <=> S-Inosyl-L-homocysteine. S-Adenosyl-L-homocysteine + H2O <=> S-Inosyl-L-homocysteine + Ammonia (R00193, EC 3.5.4.28). Catalysed by 5-methylthioadenosine/S-adenosylhomocysteine deaminase: R615_06215.
- 4a-Hydroxytetrahydrobiopterin <=> Dihydrobiopterin. 4a-Hydroxytetrahydrobiopterin <=> Dihydrobiopterin + H2O (R04734, EC 4.2.1.96). Catalysed by 4a-hydroxytetrahydrobiopterin dehydratase: phhB (R615_14310).
- Tetrahydrobiopterin <=> 7,8-Dihydrobiopterin. Tetrahydrobiopterin + NADP+ <=> 7,8-Dihydrobiopterin + NADPH + H+ (R11765, EC 1.5.1.3). Catalysed by dihydrofolate reductase: R615_16820.
- O-Acetyl-L-serine <=> S-Sulfo-L-cysteine. O-Acetyl-L-serine + Thiosulfate <=> S-Sulfo-L-cysteine + Acetate (R03132, EC 2.5.1.144). Catalysed by S-sulfo-L-cysteine synthase (O-acetyl-L-serine-dependent): R615_12740.
- Reduced FMN <=> Prenylated FMNH2. Dimethylallyl phosphate + Reduced FMN <=> Prenylated FMNH2 + Orthophosphate (R11225, EC 2.5.1.129). Catalysed by flavin prenyltransferase: R615_14070.
- S-(Hydroxymethyl)glutathione <=> S-Formylglutathione. S-(Hydroxymethyl)glutathione + NAD+ <=> S-Formylglutathione + NADH + H+ (R06983, EC 1.1.1.284). Catalysed by S-(hydroxymethyl)glutathione dehydrogenase / alcohol dehydrogenase: R615_02545.
- S-Formylglutathione <=> Formate. S-Formylglutathione + H2O <=> Formate + Glutathione (R00527, EC 3.1.2.12). Catalysed by S-formylglutathione hydrolase: R615_02550.
- Molybdoenzyme molybdenum cofactor <=> Guanylyl molybdenum cofactor. Molybdoenzyme molybdenum cofactor + GTP <=> Guanylyl molybdenum cofactor + Diphosphate (R11581, EC 2.7.7.77). Catalysed by molybdenum cofactor guanylyltransferase: R615_16460.
